Nitrogen cycle - Mycobacterium stomatepiae
KEGG pathway msto01310
Organism: Mycobacterium stomatepiae (Prokaryotes > Bacteria > Actinomycetota > Mycobacterium)
Projected from a reference pathway through KEGG orthologs, so not all of it need apply to this organism.
Class: Pathway map

This map is essentially the same as map00910 Nitrogen metabolism, but an emphasis here is how chemical compounds are transformed as a biogeochemical cycle and how different microorganisms are involved in specific transformation processes represented by KEGG module M numbers. They include: nitrogen fixation of converting atmospheric nitrogen to ammonia by diazotrophs, such as Rhizobium and Klebsiella, nitrification or oxidation of ammonia to nitrite and nitrate by denitrifying bacteria, such as Nitrosospira, denitrification or reduction of nitrate ultimately to molecular nitrogen by denitrifying bacteria, such as Pseudomonas, dissimilatory nitrate reduction from nitrate to ammonia by many bacteria including Enterobacteria, and annamox or anaerobic ammonium oxidation for conversion of nitrite and ammonium ion directly to molecular nitrogen by certain Planctomycetota. In the nitrogen cycle, eukaryotes are involved only in the energy-consuming assimilatory nitrate reduction. More details of organism groups responsible for each transformation step can be viewed from Taxonomy mapping.

Reactions:
  Nitrite => Ammonia. Ammonia + 3 NAD+ + 2 H2O <=> Nitrite + 3 NADH + 3 H+ (R00787, EC 1.7.1.15). Catalysed by nitrite reductase (NADH) large subunit: nirB (MSTO_34380); nitrite reductase (NADH) small subunit: nirD (MSTO_34370).
